Results_151012_glucose_0.25_iMM904_NADcorrected_1127_FTHFLm_YPD (tlawrence3/Tasmanian-Devil): Transport, Endoplasmic Reticular
Organism: Saccharomyces cerevisiae S288C
10 reactions.
The model file names no subsystems; reactions are grouped by the subsystem or pathway that their identifiers have in BiGG, VMH, KEGG or MetaCyc, so a group may be only a fragment of its pathway.

reaction | equation | compartment | EC | gene rule | PMID
R_6PGLter: 6 phospho D glucono 1 5 lactone endoplasmic reticular transport via diffusion | 6 phospho D glucono 1 5 lactone [cytosol] ⇌ 6 phospho D glucono 1 5 lactone [endoplasmic reticulum] | several | - | - | -
R_DOLPt2er: Dolichol phosphate endoplasmic reticular transport via proton symport | Dolichol_phosphate [cytosol] + H [cytosol] ⇌ Dolichol_phosphate [endoplasmic reticulum] + H [endoplasmic reticulum] | several | - | - | -
R_ERGSTter: Ergosterol endoplasmic reticular transport | Ergosterol [endoplasmic reticulum] ⇌ Ergosterol [cytosol] | several | - | - | -
R_ERGTETROLter: Ergosta 5 6 22 24  28  tetraen 3beta ol endoplamic reticular transport | Ergosta 5 7 22 24 28 tetraen 3beta ol [cytosol] ⇌ Ergosta 5 7 22 24 28 tetraen 3beta ol [endoplasmic reticulum] | several | - | - | -
R_G6Pter: Glucose 6 phosphate endoplasmic reticular transport via diffusion | D Glucose 6 phosphate [cytosol] ⇌ D Glucose 6 phosphate [endoplasmic reticulum] | several | - | - | -
R_H2Oter: H2O endoplasmic reticulum transport | H2O [cytosol] ⇌ H2O [endoplasmic reticulum] | several | - | - | -
R_MANNANter: Mannan endoplasmic reticulum transport via diffusion | Mannan [cytosol] ⇌ Mannan [endoplasmic reticulum] | several | - | - | -
R_O2ter: O2  transport  endoplasmic reticulum | O2 [cytosol] ⇌ O2 [endoplasmic reticulum] | several | - | - | -
R_SQ23EPXter: Squalene 2 3 epoxide endoplamic reticular transport | S Squalene 2 3 epoxide [endoplasmic reticulum] ⇌ S Squalene 2 3 epoxide [cytosol] | several | - | - | -
R_SQLter: Squalene endoplamic reticular transport | Squalene [cytosol] ⇌ Squalene [endoplasmic reticulum] | several | - | - | -